AGORA2 Enterococcus faecalis B3196: Tyrosine metabolism
Organism: Enterococcus faecalis B3196
5 reactions and 6 genes.

1. 3-Hydroxy-L-Tyrosine Carboxy-Lyase, EC 4.1.1.28
   L-dopa + H+ → CO2 + Dopamine  (cytosol)
   Genes: 1157396.3.703.peg

2. prephenate dehydrogenase, EC 1.3.1.12
   NAD+ + Prephenate → 3-(4-hydroxyphenyl)pyruvate + CO2 + NADH  (cytosol)
   Genes: 1157396.3.1595_15.peg

3. Tyrosine Transaminase, EC 2.6.1.1, 2.6.1.5, 2.6.1.57, 2.6.1.9
   2-Oxoglutarate + L-tyrosine ⇌ 3-(4-hydroxyphenyl)pyruvate + L-glutamate  (cytosol)
   Genes: 1157396.3.156_21.peg or 1157396.3.2305_21.peg or 1157396.3.949_21.peg

4. PrephenateNADP+ oxidoreductase(decarboxylating), EC 1.3.1.13
   NADP+ + Prephenate → 3-(4-hydroxyphenyl)pyruvate + CO2 + NADPH  (cytosol)
   Genes: SOY_RS11010

5. L-Tyrosine Carboxy-Lyase, EC 4.1.1.25, 4.1.1.28
   H+ + L-tyrosine → CO2 + Tyramine  (cytosol)
   Genes: 1157396.3.703.peg